Glycosphingolipid biosynthesis - ganglio series in Amycolatopsis mediterranei S699
Subsystem of Path2Models BMID000000142473, a genome-scale metabolic model of Amycolatopsis mediterranei S699. It holds 2 reactions and 5 genes.
The model assigns no subsystems; reactions are grouped by the KEGG pathway of their KEGG reaction, so a group may be only a fragment of its pathway. Arrows are two-way because the pipeline did not curate directions.

- H(+) + UDP + beta-D-GalNAc-(1->4)-[alpha-Neu5Ac-(2->3)]-beta-D-Gal-(1->4)-beta-D-Glc-(1<->1')-Cer ⇌ UDP-N-acetyl-alpha-D-galactosamine + alpha-N-acetylneuraminyl-(2->3)-alpha-D-galactosyl-(1->4)-beta-D-glucosyl-(1<->1)-ceramide in the intracellular. (N-Acetylneuraminyl)-galactosylglucosylceramide N-acetylgalactosaminyltransferase (EC 2.4.1.165, 2.4.1.92), encoded by AMES_3278 or AMES_5006 or AMES_5985 or AMES_6576 or AMES_8138.
- H2O + beta-D-GalNAc-(1->4)-[alpha-Neu5Ac-(2->3)]-beta-D-Gal-(1->4)-beta-D-Glc-(1<->1')-Cer ⇌ N-acetyl-D-galactosamine + alpha-N-acetylneuraminyl-(2->3)-alpha-D-galactosyl-(1->4)-beta-D-glucosyl-(1<->1)-ceramide in the intracellular. N-Acetyl-D-galactosaminyl-(N-acetylneuraminyl)-D-galactosyl-D- glucosylceramide N-acetylhexosaminohydrolase (EC 3.2.1.52), encoded by AMES_3278 or AMES_5006 or AMES_5985 or AMES_6576 or AMES_8138.